# Selenocompound metabolism - Erysipelothrix sp. Poltava
KEGG pathway erv00450
Organism: Erysipelothrix sp. Poltava (Prokaryotes > Bacteria > other Bacillota > Erysipelothrix)
Derived from the reference map by orthology, which does not show that the pathway is active here.
Only part of this genome's gene assignments is listed here.
Class: Metabolism > Metabolism of other amino acids

## Reactions
L-Selenocystathionine => Selenohomocysteine. L-Selenocystathionine + H2O <=> Selenohomocysteine + Ammonia + Pyruvate (R04941, EC 4.4.1.13). Catalysed by cysteine-S-conjugate beta-lyase: MX850_09830, MX850_10355.
